One subsystem of Pseudomonas putida KT2440 (brsynth/rptools), a genome-scale metabolic model of Pseudomonas putida KT2440: 13 reactions and 14 genes.

1. R11895B3D, EC 2.4.2.17
   diphosphate + 1-(5-phospho-beta-D-ribosyl)-ATP ⇌ ATP + 5-phospho-alpha-D-ribose 1-diphosphate  (cytoplasm)
   Genes: HIS1_PSEPK

2. R555233E0, EC 3.6.1.31
   1-(5-phospho-beta-D-ribosyl)-ATP + H2O → H(+) + diphosphate + 1-(5-phospho-beta-D-ribosyl)-5'-AMP  (cytoplasm)
   Genes: HIS2_PSEPK

3. R2A242E9B, EC 3.5.4.19
   1-(5-phospho-beta-D-ribosyl)-5'-AMP + H2O → 1-(5-phospho-beta-D-ribosyl)-5-[(5-phospho-beta-D-ribosylamino)methylideneamino]imidazole-4-carboxamide  (cytoplasm)
   Genes: HIS3_PSEPK

4. R23B5E05B, EC 5.3.1.16
   1-(5-phospho-beta-D-ribosyl)-5-[(5-phospho-beta-D-ribosylamino)methylideneamino]imidazole-4-carboxamide → 5-[(5-phospho-1-deoxy-D-ribulos-1-ylimino)methylamino]-1-(5-phospho-beta-D-ribosyl)imidazole-4-carboxamide  (cytoplasm)
   Genes: HIS4_PSEPK

5. R5B92E7BD, EC 2.4.2.-, 4.1.3.-
   5-[(5-phospho-1-deoxy-D-ribulos-1-ylimino)methylamino]-1-(5-phospho-beta-D-ribosyl)imidazole-4-carboxamide + L-glutamine → H(+) + D-erythro-1-(imidazol-4-yl)glycerol 3-phosphate + 5-amino-1-(5-phospho-D-ribosyl)imidazole-4-carboxamide + L-glutamate  (cytoplasm)
   Genes: HIS5_PSEPK and HIS6_PSEPK

6. R95E42B97, EC 4.2.1.19
   D-erythro-1-(imidazol-4-yl)glycerol 3-phosphate → 3-(imidazol-4-yl)-2-oxopropyl phosphate + H2O  (cytoplasm)
   Genes: HIS7_PSEPK

7. RD462190A, EC 2.6.1.9
   3-(imidazol-4-yl)-2-oxopropyl phosphate + L-glutamate ⇌ L-histidinol phosphate + 2-oxoglutarate  (cytoplasm)
   Genes: HIS8_PSEPK

8. RF3AF94EC, EC 3.1.3.15
   L-histidinol phosphate + H2O → L-histidinol + phosphate  (cytoplasm)
   Genes: GMHBB_PSEPK

9. RBC34FA4D, EC 4.3.1.3
   L-histidine → NH4(+) + trans-urocanate  (cytoplasm)
   Genes: HUTH_PSEPK

10. R433748A3, EC 4.2.1.49
   H2O + trans-urocanate → 4-imidazolone-5-propanoate  (cytoplasm)
   Genes: HUTU_PSEPK

11. R4A2BD974, EC 3.5.2.7
   H2O + 4-imidazolone-5-propanoate → N-formimidoyl-L-glutamate  (cytoplasm)
   Genes: HUTI_PSEPK

12. RBF9973C8, EC 3.5.3.13
   H2O + N-formimidoyl-L-glutamate → N-formyl-L-glutamate + NH4(+)  (cytoplasm)
   Genes: Q88CZ3_PSEPK

13. R30F04FA7, EC 3.5.1.68
   N-formyl-L-glutamate + H2O → formate + L-glutamate  (cytoplasm)
   Genes: Q88D00_PSEPK

Subsystem: kegg:Histidine metabolism